Phosphatidylcholine Biosynthesis PC(20:2(11Z,14Z)/20:3(5Z,8Z,11Z)) (SMP0070298, PW071314)

Organism: Mus musculus
Category: Metabolic

Summary:
Phosphatidylcholines (PC) are a class of phospholipids that incorporate a phosphocholine headgroup into a diacylglycerol backbone. They are the most abundant phospholipid in eukaryotic cell membranes and has both structural and signalling roles. In eukaryotes, there exist two phosphatidylcholine biosynthesis pathways: the Kennedy pathway and the methylation pathway. The Kennedy pathway begins with the direct phosphorylation of free choline into phosphocholine followed by conversion into CDP-choline and subsequently phosphatidylcholine. It is the major synthesis route in animals. The methylation pathway involves the 3 successive methylations of phosphatidylethanolamine to form phosphatidylcholine. The first reaction of the Kennedy pathway involves the cytosol-localized enzyme choline/ethanolamine kinase catalyzing the conversion of choline into phosphocholine. Second, choline-phosphate cytidylyltransferase, localized to the endoplasmic reticulum membrane, catalyzes the conversion of phosphocholine to CDP-choline. Last, choline/ethanolaminephosphotransferase catalyzes phosphatidylcholine biosynthesis from CDP-choline. It requires either magnesium or manganese ions as cofactors. A parallel Kennedy pathway forms phosphatidylethanolamine from ethanolamine - the only difference being a different enzyme, ethanolamine-phosphate cytidylyltransferase, catalyzing the second step. Phosphatidylethanolamine is also synthesized from phosphatidylserine in the mitochondrial membrane by phosphatidylserine decarboxylase. Phosphatidylethanolamine funnels into the methylation pathway in which phosphatidylethanolamine N-methyltransferase (PEMT) then catalyzes three sequential N-methylation steps to convert phosphatidylethanolamine to phosphatidylcholine. PEMT uses S-adenosyl-L-methionine as a methyl donor.

Reactions and transport:
1. PS(20:2(11Z,14Z)/20:3(5Z,8Z,11Z)) => PE(20:2(11Z,14Z)/20:3(5Z,8Z,11Z)) + Carbon dioxide; catalyst: Phosphatidylserine decarboxylase proenzyme, mitochondrial (Pisd)
2. Transport: PE(20:2(11Z,14Z)/20:3(5Z,8Z,11Z)) [Mitochondrial Inner Membrane] => PE(20:2(11Z,14Z)/20:3(5Z,8Z,11Z)) [Mitochondrial membrane]
3. Transport: PE(20:2(11Z,14Z)/20:3(5Z,8Z,11Z)) [Endoplasmic Reticulum Membrane] => PE(20:2(11Z,14Z)/20:3(5Z,8Z,11Z)) [Mitochondrial membrane]
4. PE(20:2(11Z,14Z)/20:3(5Z,8Z,11Z)) + S-Adenosylmethionine => S-Adenosylhomocysteine + PE-NMe(20:2(11Z,14Z)/20:3(5Z,8Z,11Z)); catalyst: Phosphatidylethanolamine N-methyltransferase (Pemt)
5. PE-NMe(20:2(11Z,14Z)/20:3(5Z,8Z,11Z)) + S-Adenosylmethionine => S-Adenosylhomocysteine + PE-NMe2(20:2(11Z,14Z)/20:3(5Z,8Z,11Z)); catalyst: Phosphatidylethanolamine N-methyltransferase (Pemt); EC 2.1.1.71
6. S-Adenosylmethionine + PE-NMe2(20:2(11Z,14Z)/20:3(5Z,8Z,11Z)) => S-Adenosylhomocysteine + PC(20:2(11Z,14Z)/20:3(5Z,8Z,11Z)); catalyst: Phosphatidylethanolamine N-methyltransferase (Pemt); EC 2.1.1.71
7. Transport: PC(20:2(11Z,14Z)/20:3(5Z,8Z,11Z)) [Endoplasmic Reticulum Membrane] => PC(20:2(11Z,14Z)/20:3(5Z,8Z,11Z)) [Mitochondrial membrane]
8. Ethanolamine + Adenosine triphosphate => Adenosine diphosphate + Hydrogen Ion + O-Phosphoethanolamine; catalyst: Choline kinase alpha (Chka); EC 2.7.1.82
9. Cytidine triphosphate + O-Phosphoethanolamine => CDP-Ethanolamine + Pyrophosphate; catalyst: Ethanolamine-phosphate cytidylyltransferase (Pcyt2); EC 2.7.7.14
10. CDP-Ethanolamine + DG(20:2(11Z,14Z)/20:3(5Z,8Z,11Z)/0:0) => Cytidine monophosphate + PE(20:2(11Z,14Z)/20:3(5Z,8Z,11Z)); catalyst: Choline/ethanolaminephosphotransferase 1 (Cept1)
11. Choline + Adenosine triphosphate => Adenosine diphosphate + Phosphorylcholine; catalyst: Choline kinase alpha (Chka)
12. Cytidine triphosphate + Phosphorylcholine => CDP-Choline + Pyrophosphate; catalyst: Choline-phosphate cytidylyltransferase A (Pcyt1a); EC 2.7.7.15
13. CDP-Choline + DG(20:2(11Z,14Z)/20:3(5Z,8Z,11Z)/0:0) => Cytidine monophosphate + Hydrogen Ion + PC(20:2(11Z,14Z)/20:3(5Z,8Z,11Z)); catalyst: Choline/ethanolaminephosphotransferase 1 (Cept1)

Proteins:
Choline-phosphate cytidylyltransferase A (Pcyt1a, P49586); Ethanolamine-phosphate cytidylyltransferase (Pcyt2, Q922E4); Choline kinase alpha (Chka, O54804); Choline/ethanolaminephosphotransferase 1 (Cept1, Q8BGS7); Phosphatidylethanolamine N-methyltransferase (Pemt, Q61907); Phosphatidylserine decarboxylase proenzyme, mitochondrial (Pisd, Q8BSF4)

Metabolites:
Adenosine diphosphate; Adenosine triphosphate; CDP-Choline; CDP-Ethanolamine; Carbon dioxide; Choline; Cytidine monophosphate; Cytidine triphosphate; DG(20:2(11Z,14Z)/20:3(5Z,8Z,11Z)/0:0); Ethanolamine; Hydrogen Ion; O-Phosphoethanolamine; PC(20:2(11Z,14Z)/20:3(5Z,8Z,11Z)); PE(20:2(11Z,14Z)/20:3(5Z,8Z,11Z)); PE-NMe(20:2(11Z,14Z)/20:3(5Z,8Z,11Z)); PE-NMe2(20:2(11Z,14Z)/20:3(5Z,8Z,11Z)); PS(20:2(11Z,14Z)/20:3(5Z,8Z,11Z)); Phosphorylcholine; Pyrophosphate; S-Adenosylhomocysteine; S-Adenosylmethionine